AGORA2 Bacillus cereus SJ1, a genome-scale metabolic model of Bacillus cereus SJ1: subsystems with one or two reactions

Polycyclic aromatic hydrocarbon degradation
- 1-Hydroxy-2-naphthoate + 2 H+ + NADH + O2 => 1,2-Naphthalenediol + CO2 + H2O + NAD+ in the cytosol. Salicylate hydroxylase (EC 1.14.13.1), encoded by BCSJ1_RS09030.
- H+ + NADH + O2 + Salicylic acid, o-Hydroxybenzoic acid => Catechol + CO2 + H2O + NAD+ in the cytosol. salicylate,NADH:oxygen oxidoreductase (1-hydroxylating, decarboxylating) (EC 1.14.13.1), encoded by BCSJ1_RS09030.

Benzoate degradation
- 2-Hydroxymuconate <=> 4-Oxalocrotonate in the cytosol. 4-oxalocrotonate tautomerase (EC 5.3.2.6), encoded by BCSJ1_RS05455 or BCSJ1_RS09455.

Carbon fixation pathways in prokaryotes
- 3-hydroxypropanoyl-CoA(4-) <=> H2O + acryloyl-CoA(4-) in the cytosol. 3-Hydroxypropionyl-CoA hydro-lyase, encoded by BCSJ1_RS07445.

Aminobenzoate degradation
- 4-nitrophenyl phosphate(2-) + H2O => H+ + phosphate + 4-Hydroxynitrobenzene, p-Nitrophenol in the cytosol. 4-Nitrophenyl phosphate phosphohydrolase (EC 3.1.3.1, 3.1.3.2, 3.1.3.41), encoded by BCSJ1_RS13400 or BCSJ1_RS17100.
- Benzamide + H2O => benzoate + Ammonium in the cytosol. Acylamide aminohydrolase (EC 3.5.1.4), encoded by BCSJ1_RS16485.

Pentose and glucuronate interconversions
- L-arabinitol + NADP+ <=> L-arabinose + H+ + NADPH in the cytosol. L-arabinitol:NADP oxidoreductase (EC 1.1.1.21), encoded by BCSJ1_RS25325 or BCSJ1_RS19610 or BCSJ1_RS12960.
- L-Ribulose 5-phosphate <=> L-Xylulose 5-phosphate in the cytosol. L-ribulose-5-phosphate 3-epimerase (EC 5.1.3.22, 5.-.-.-), encoded by 699184.4.5056_38.peg.

Phosphonate and phosphinate metabolism
- (2-Aminoethyl)phosphonate + Pyruvate => L-alanine + Phosphonoacetaldehyde in the cytosol. 2 aminoethylphosphonate pyruvate transaminase (EC 2.6.1.37), encoded by BCSJ1_RS10830.

Oxidative phosphorylation
- 4 H+ [cytosol] + 0.5 O2 [cytosol] + Ubiquinol-8 [cytosol] => H2O [cytosol] + 4 H+ [extracellular space] + Ubiquinone-8 [cytosol]. Cytochrome Cbb3 oxidase (Ubiquinol) (EC 1.10.3.10), encoded by 699184.4.4965_5.peg or 699184.4.4966_6.peg or 699184.4.4968_7.peg or 699184.4.4969_7.peg or 699184.4.4970_8.peg.
- H2O + Diphosphate => H+ + 2 phosphate in the cytosol. Inorganic Diphosphatase (EC 3.6.1.1), encoded by BCSJ1_RS22435.

Nucleotide sugar metabolism
- dTTP + D-Glucose 1-phosphate + H+ => dTDP-glucose(2-) + Diphosphate in the cytosol. Glucose-1-Phosphate Thymidylyltransferase (EC 2.7.7.24), encoded by BCSJ1_RS11370.
- dTDP-glucose(2-) => dTDP-4-dehydro-6-deoxy-alpha-D-glucose(2-) + H2O in the cytosol. DTDPglucose 4, 6-Dehydratase (EC 4.2.1.46), encoded by BCSJ1_RS11360.

tRNA Charging
- L-Glutamyl-tRNA(Glu) + H+ + NADPH => L-Glutamate 1-semialdehyde + NADP+ + tRNA (Glu) in the cytosol. glutamyl-tRNA reductase (EC 1.2.1.70), encoded by BCSJ1_RS07670.
- ATP + L-glutamate + tRNA (Glu) => AMP + L-Glutamyl-tRNA(Glu) + Diphosphate in the cytosol. Glutamyl-tRNA synthetase (EC 6.1.1.17), encoded by BCSJ1_RS26675.

Lipopolysaccharide biosynthesis
- D-Glycero-D-manno-heptose 1,7-bisphosphate + H2O => D-Glycero-D-manno-heptose 1-phosphate + phosphate in the cytosol. D-glycero-D-manno-heptose 1,7-bisphosphate phosphatase (EC 3.1.3.82, 3.1.3.83), encoded by BCSJ1_RS08610.
- dTDP-4-dehydro-6-deoxy-L-mannose(2-) + H+ + NADPH <=> dTDP-L-rhamnose + NADP+ in the cytosol. dTDP-4-dehydrorhamnose reductase, reversible (EC 1.1.1.133), encoded by BCSJ1_RS11355.

Ascorbate and aldarate metabolism
- L-ascorbate + H+ <=> L-xylo-Hexulonolactone in the cytosol. L-gulono-1,4-lactone oxidase (EC 1.1.3.8), encoded by BCSJ1_RS03305.
- L-gulono-1,4-lactone + O2 => Hydrogen peroxide + L-xylo-Hexulonolactone in the cytosol. L-gulono-1,4-lactone oxidase (EC 1.1.3.8), encoded by BCSJ1_RS03305.

Miscellaneous
- CO2 + H2O <=> H+ + Bicarbonate in the cytosol. Carboxylic Acid Dissociation (EC 4.2.1.1), encoded by BCSJ1_RS20005 or BCSJ1_RS27115.

Selenoamino acid metabolism
- H2O + selenomethionine <=> 2-Oxobutanoate + Methaneselenol + Ammonium in the cytosol. Cystathionine Gamma-Lyase (EC 4.4.1.1), encoded by 699184.4.4727.peg.

Biosynthesis of siderophore group nonribosomal peptides
- H2O + Isochorismate => 2,3-Dihydro-2,3-dihydroxybenzoate + Pyruvate in the cytosol. isochorismatase (EC 3.3.2.1), encoded by BCSJ1_RS04790 or BCSJ1_RS16680 or BCSJ1_RS18655 or BCSJ1_RS16685 or BCSJ1_RS00590.
- Isochorismate => Pyruvate + Salicylic acid, o-Hydroxybenzoic acid in the cytosol. Isochorismate pyruvate-lyase (salicylate-forming) (EC 4.1.99.-), encoded by BCSJ1_RS02555.

Squalene and cholesterol synthesis
- Isopentenyl diphosphate <=> Dimethylallyl diphosphate in the cytosol. Isopentenyl-Diphosphate D-Isomerase (EC 5.3.3.2), encoded by BCSJ1_RS01020.

Nitrogen metabolism
- NADH + 2 Nitric oxide + 2 O2 => H+ + NAD+ + 2 Nitrate in the cytosol. nitric oxide dioxygenase (EC 1.14.12.17), encoded by 699184.4.2942_87.peg.
- NADPH + 2 Nitric oxide + 2 O2 => H+ + NADP+ + 2 Nitrate in the cytosol. nitric oxide dioxygenase (EC 1.14.12.17), encoded by 699184.4.2942_87.peg.

Aminophosphonate metabolism
- H2O + Phosphonoacetaldehyde => Acetaldehyde + phosphate in the cytosol. phosphonoacetaldehyde hydrolase (EC 3.11.1.1), encoded by BCSJ1_RS10835.

Lipoate metabolism
- ATP + Lipoate <=> lipoyl-AMP(1-) + Diphosphate in the cytosol. RE1944 (EC 2.3.1.65), encoded by BCSJ1_RS11955.

Methane metabolism
- S-(hydroxymethyl)glutathione(1-) + NADP+ <=> S-formylglutathionate(1-) + H+ + NADPH in the cytosol. S-(hydroxymethyl)glutathione:NADP+ oxidoreductase (EC 1.1.1.284), encoded by BCSJ1_RS02825.

Zeatin biosynthesis
- 2-[(2R,5Z)-2-Carboxy-4-methylthiazol-5(2H)-ylidene]ethyl phosphate <=> 4-Methyl-5-[2-(phosphonooxy)ethyl]-1,3-thiazole-2-carboxylate in the cytosol. Thiazole tautomerase (TenI), encoded by 699184.4.3323_3.peg.